One subsystem of Shewanella_sp__S8_bc8__testmultiplegenomes_RAST_fbamodel_SEED_model (TheMEMOLab/SalmonMicrobialGenomeAtlas_SMGA), a genome-scale metabolic model of Shewanella sp. S8: 11 reactions and 11 genes.
The model file names no subsystems; reactions are grouped by the subsystem or pathway that their identifiers have in BiGG, VMH, KEGG or MetaCyc, so a group may be only a fragment of its pathway.

reaction | equation | compartment | EC | gene rule | PMID
acetyl CoA 3 methyl 2 oxobutanoate C acetyltransferase thioester hydrolysing carboxymethyl forming | H2O + Acetyl-CoA + 3-Methyl-2-oxobutanoate => CoA + H+ + 2-Isopropylmalate | cytosol_0 | 2.3.3.13, 4.1.3.12 | Shewanella_sp._S8_bc8__testmultiplegenomes.RAST.CDS.417 | -
2-Isopropylmalate hydro-lyase | 2-Isopropylmalate <=> H2O + 2-Isopropylmaleate | cytosol_0 | 4.2.1.33 | Shewanella_sp._S8_bc8__testmultiplegenomes.RAST.CDS.414 or (Shewanella_sp._S8_bc8__testmultiplegenomes.RAST.CDS.414 and Shewanella_sp._S8_bc8__testmultiplegenomes.RAST.CDS.415) or Shewanella_sp._S8_bc8__testmultiplegenomes.RAST.CDS.415 | -
3-Isopropylmalate hydro-lyase | 3-Isopropylmalate <=> H2O + 2-Isopropylmaleate | cytosol_0 | 4.2.1.33 | Shewanella_sp._S8_bc8__testmultiplegenomes.RAST.CDS.414 or (Shewanella_sp._S8_bc8__testmultiplegenomes.RAST.CDS.415 and Shewanella_sp._S8_bc8__testmultiplegenomes.RAST.CDS.414) or Shewanella_sp._S8_bc8__testmultiplegenomes.RAST.CDS.415 | -
2 3 Dihydroxy 3 methylpentanoate NADP plus oxidoreductase isomerizing | NADP + 2,3-Dihydroxy-3-methylvalerate <=> NADPH + H+ + (R)-3-Hydroxy-3-methyl-2-oxopentanoate | cytosol_0 | 1.1.1.86 | Shewanella_sp._S8_bc8__testmultiplegenomes.RAST.CDS.1258 | -
3-Isopropylmalate:NAD+ oxidoreductase | NAD + 3-Isopropylmalate <=> NADH + H+ + 2-isopropyl-3-oxosuccinate | cytosol_0 | 1.1.1.85 | Shewanella_sp._S8_bc8__testmultiplegenomes.RAST.CDS.416 | -
2-Oxo-4-methyl-3-carboxypentanoate decarboxylation | H+ + 2-isopropyl-3-oxosuccinate => CO2 + 4MOP | cytosol_0 | - | unknown gene | -
L-Isoleucine:NAD+ oxidoreductase(deaminating) | H2O + NAD + L-Isoleucine <=> NADH + NH3 + H+ + 3MOP | cytosol_0 | 1.4.1.9 | Shewanella_sp._S8_bc8__testmultiplegenomes.RAST.CDS.2856 | -
2 3 Dihydroxy 3 methylpentanoate hydro lyase | 2,3-Dihydroxy-3-methylvalerate => H2O + 3MOP | cytosol_0 | 4.2.1.9 | Shewanella_sp._S8_bc8__testmultiplegenomes.RAST.CDS.1262 | -
2R 3S 3 methylmalate NAD plus oxidoreductase | NADH + CO2 + 2-Oxobutyrate <=> NAD + D-erythro-3-Methylmalate | cytosol_0 | 1.1.1.85 | Shewanella_sp._S8_bc8__testmultiplegenomes.RAST.CDS.416 | -
2 3 Dihydroxy 3 methylbutanoate NADP plus oxidoreductase isomerizing | NADP + 2,3-Dihydroxy-isovalerate <=> NADPH + H+ + 2-Oxo-3-hydroxyisovalerate | cytosol_0 | 1.1.1.86 | Shewanella_sp._S8_bc8__testmultiplegenomes.RAST.CDS.1258 | -
pyruvate 2 oxobutanoate acetaldehydetransferase decarboxylating | Pyruvate + H+ + 2-Oxobutyrate => CO2 + 2-Aceto-2-hydroxybutanoate | cytosol_0 | 2.2.1.6 | (Shewanella_sp._S8_bc8__testmultiplegenomes.RAST.CDS.2977 or Shewanella_sp._S8_bc8__testmultiplegenomes.RAST.CDS.1260) or (Shewanella_sp._S8_bc8__testmultiplegenomes.RAST.CDS.2976 or Shewanella_sp._S8_bc8__testmultiplegenomes.RAST.CDS.1261) | -

Genes: Shewanella_sp._S8_bc8__testmultiplegenomes.RAST.CDS.417, Shewanella_sp._S8_bc8__testmultiplegenomes.RAST.CDS.1258, Shewanella_sp._S8_bc8__testmultiplegenomes.RAST.CDS.414, Shewanella_sp._S8_bc8__testmultiplegenomes.RAST.CDS.415, Shewanella_sp._S8_bc8__testmultiplegenomes.RAST.CDS.416, Shewanella_sp._S8_bc8__testmultiplegenomes.RAST.CDS.2856, Shewanella_sp._S8_bc8__testmultiplegenomes.RAST.CDS.1262, Shewanella_sp._S8_bc8__testmultiplegenomes.RAST.CDS.2977, Shewanella_sp._S8_bc8__testmultiplegenomes.RAST.CDS.1260, Shewanella_sp._S8_bc8__testmultiplegenomes.RAST.CDS.2976, Shewanella_sp._S8_bc8__testmultiplegenomes.RAST.CDS.1261

Subsystem: Valine, leucine and isoleucine biosynthesis